Transport, Outer Membrane Porin in an organism or community that the file does not name
Subsystem of CP045359 (sDiegoMart/coralme), a genome-scale metabolic model of an organism or community that the file does not name. It holds 109 reactions and 4 genes.
The model file names no subsystems; reactions are grouped by the subsystem or pathway that their identifiers have in BiGG, VMH, KEGG or MetaCyc, so a group may be only a fragment of its pathway.

- 4-Aminobutanoate [extracellular space] ⇌ 4-Aminobutanoate [periplasm]. 4-aminobutyrate transport via diffusion (extracellular to periplasm), no gene assigned. Rhea 35035, 35036; MetaNetX MNXR94993.
- Acetate [extracellular space] ⇌ Acetate [periplasm]. Acetate transport via diffusion (extracellular to periplasm), no gene assigned. Rhea 27817, 27816; MetaNetX MNXR95431.
- Adenine [extracellular space] ⇌ Adenine [periplasm]. Adenine transport via diffusion (extracellular to periplasm), no gene assigned. MetaNetX MNXR95445.
- 2-Oxoglutarate [extracellular space] ⇌ 2-Oxoglutarate [periplasm]. Alpha-ketoglutarate transport via diffusion (extracellular to periplasm), no gene assigned. MetaNetX MNXR95663.
- L-Alanine [extracellular space] ⇌ L-Alanine [periplasm]. L-alanine transport via diffusion (extracellular to periplasm), no gene assigned. MetaNetX MNXR95706.
- Allantoin [extracellular space] ⇌ Allantoin [periplasm]. Allantoin transport via diffusion (extracellular to periplasm), no gene assigned. MetaNetX MNXR95771.
- L-Arabinose [extracellular space] ⇌ L-Arabinose [periplasm]. L-arabinose transport via diffusion (extracellular to periplasm), no gene assigned. MetaNetX MNXR95913.
- L-Aspartate [extracellular space] ⇌ L-Aspartate [periplasm]. L-aspartate transport via diffusion (extracellular to periplasm), no gene assigned. MetaNetX MNXR96107.
- Calcium [extracellular space] ⇌ Calcium [periplasm]. Calcium (Ca+2) transport via diffusion (extracellular to periplasm) (EC 3.6.3.8), no gene assigned. Rhea 29671, 29672; MetaNetX MNXR96436.
- Cadmium [extracellular space] ⇌ Cadmium [periplasm]. Cadmium (Cd+2) transport via diffusion (extracellular to periplasm), no gene assigned. Rhea 28707, 28708; MetaNetX MNXR96499.
- Chloride [extracellular space] ⇌ Chloride [periplasm]. Chloride (Cl-1) transport via diffusion (extracellular to periplasm), no gene assigned. Rhea 29825, 29826; MetaNetX MNXR96797.
- Chloramphenicol [extracellular space] ⇌ Chloramphenicol [periplasm]. Chloramphenicol transport via diffusion (extracellular to periplasm), no gene assigned. Rhea 35288, 35289; MetaNetX MNXR96808.
- CO2 [extracellular space] ⇌ CO2 [periplasm]. CO2 transport via diffusion (extracellular to periplasm), encoded by G_PA_s0001 [PA_s0001]. MetaNetX MNXR96810.
- Co2+ [extracellular space] ⇌ Co2+ [periplasm]. Cobalt (Co+2) transport via diffusion (extracellular to periplasm), no gene assigned. Rhea 28580, 28581; MetaNetX MNXR96821.
- L-Carnitine [extracellular space] ⇌ L-Carnitine [periplasm]. L-carnitine transport via diffusion (extracellular to periplasm), no gene assigned. Rhea 34960, 34961; MetaNetX MNXR96906.
- Cytosine [extracellular space] ⇌ Cytosine [periplasm]. Cytosine transport via diffusion (extracellular to periplasm), no gene assigned. MetaNetX MNXR96928.
- Cu2+ [extracellular space] ⇌ Cu2+ [periplasm]. Copper (Cu+2) transport via diffusion (extracellular to periplasm), no gene assigned. Rhea 28703, 28704; MetaNetX MNXR96951.
- Cu+ [extracellular space] ⇌ Cu+ [periplasm]. Copper (Cu+1) transport via diffusion (extracellular to periplasm), no gene assigned. MetaNetX MNXR96954.
- D-Lactate [extracellular space] ⇌ D-Lactate [periplasm]. D-lactate transport via diffusion (extracellular to periplasm), no gene assigned. MetaNetX MNXR97840.
- Ethanolamine [extracellular space] ⇌ Ethanolamine [periplasm]. Ethanolamine transport via diffusion (extracellular), no gene assigned. Rhea 32749, 32748; MetaNetX MNXR97974.
- Ethanol [extracellular space] ⇌ Ethanol [periplasm]. Ethanol transport via diffusion (extracellular to periplasm), no gene assigned. Rhea 35267, 35268; MetaNetX MNXR97980.
- Fe2+ [extracellular space] ⇌ Fe2+ [periplasm]. Iron (II) transport via diffusion (extracellular to periplasm), no gene assigned. Rhea 28486, 28487; MetaNetX MNXR99505.
- Formate [extracellular space] ⇌ Formate [periplasm]. Formate transport via diffusion (extracellular to periplasm), no gene assigned. Rhea 29680, 29681; MetaNetX MNXR99620.
- Fumarate [extracellular space] ⇌ Fumarate [periplasm]. Fumarate transport via diffusion (extracellular to periplasm), no gene assigned. MetaNetX MNXR99715.
- Sn-Glycero-3-phosphocholine [extracellular space] ⇌ Sn-Glycero-3-phosphocholine [periplasm]. Glycero-3-phosphocholine transport via diffusion (extracellular to periplasm), no gene assigned. Rhea 32914, 32913; MetaNetX MNXR99874.
- Sn-Glycero-3-phospho-1-inositol [extracellular space] ⇌ Sn-Glycero-3-phospho-1-inositol [periplasm]. Glycero-3-phospho-1-inositol transport via diffusion (extracellular to periplasm), no gene assigned. Rhea 32916, 32915; MetaNetX MNXR99888.
- Glycerophosphoserine [extracellular space] ⇌ Glycerophosphoserine [periplasm]. Glycerophosphserine transport via diffusion (extracellular to periplasm), no gene assigned. MetaNetX MNXR99893.
- D-Galactonate [extracellular space] ⇌ D-Galactonate [periplasm]. D-galactonate transport via diffusion (extracellular to periplasm), no gene assigned. MetaNetX MNXR99961.
- D-Galactarate [extracellular space] ⇌ D-Galactarate [periplasm]. D-galactarte transport via diffusion (extracellular to periplasm), no gene assigned. Rhea 28480, 28481; MetaNetX MNXR99963.
- D-Galacturonate [extracellular space] ⇌ D-Galacturonate [periplasm]. D-galacturonate transport via diffusion (extracellular to periplasm), no gene assigned. MetaNetX MNXR100021.
- D-Glucarate [extracellular space] ⇌ D-Glucarate [periplasm]. D-glucarate transport via diffusion (extracellular to periplasm), no gene assigned. Rhea 28474, 28475; MetaNetX MNXR100222.
- D-Glucose [extracellular space] ⇌ D-Glucose [periplasm]. Glucose transport via diffusion (extracellular to periplasm), encoded by G_PA14_23030 [PA14_23030]. MetaNetX MNXR100188.
- D-Glucuronate [extracellular space] ⇌ D-Glucuronate [periplasm]. D-glucuronat transport via diffusion (extracellular to periplasm), no gene assigned. MetaNetX MNXR100235.
- D-Glyceraldehyde [extracellular space] ⇌ D-Glyceraldehyde [periplasm]. Glyceraldehyde transport via diffusion (extracellular to periplasm), no gene assigned. MetaNetX MNXR100311.
- Glycine betaine [extracellular space] ⇌ Glycine betaine [periplasm]. Glycine betaine transport via diffusion (extracellular to periplasm), no gene assigned. Rhea 28945, 28946; MetaNetX MNXR100317.
- Glycerol 2-phosphate [extracellular space] ⇌ Glycerol 2-phosphate [periplasm]. Glycerol-2-phosphate transport via diffusion (extracellular to periplasm), no gene assigned. MetaNetX MNXR100319.
- Glycerol [extracellular space] ⇌ Glycerol [periplasm]. Glycerol transport via diffusion (extracellular to periplasm), encoded by G_PA14_23030 [PA14_23030]. Rhea 29675, 29676; MetaNetX MNXR100343.
- H2O [extracellular space] ⇌ H2O [periplasm]. H2O transport via diffusion (extracellular to periplasm), encoded by G_PA_s0001 [PA_s0001]. Rhea 29670, 29667; MetaNetX MNXR98641.
- H2 [extracellular space] ⇌ H2 [periplasm]. Hydrogen transport via diffusion (extracellular to periplasm), no gene assigned. MetaNetX MNXR100495.
- Hg2+ [extracellular space] ⇌ Hg2+ [periplasm]. Mercury (Hg+2) transport via diffusion (extracellular to periplasm), no gene assigned. Rhea 32817, 32816; MetaNetX MNXR100625.
- L-Homoserine [extracellular space] ⇌ L-Homoserine [periplasm]. L-homoserine transport via diffusion (extracellular to periplasm), no gene assigned. MetaNetX MNXR100678.
- H+ [extracellular space] ⇌ H+ [periplasm]. Proton transport via diffusion (extracellular to periplasm), no gene assigned. Rhea 34979, 34980; MetaNetX MNXR100765.
- Hypoxanthine [extracellular space] ⇌ Hypoxanthine [periplasm]. Hypoxanthine transport via diffusion (extracellular to periplasm), no gene assigned. MetaNetX MNXR100749.
- L-Isoleucine [extracellular space] ⇌ L-Isoleucine [periplasm]. L-isoleucine transport via diffusion (extracellular to periplasm), no gene assigned. MetaNetX MNXR100824.
- Myo-Inositol [extracellular space] ⇌ Myo-Inositol [periplasm]. Inositol transport via diffusion (extracellular to periplasm), no gene assigned. Rhea 32869, 32870; MetaNetX MNXR100848.
- Potassium [extracellular space] ⇌ Potassium [periplasm]. Potassium transport via diffusion (extracellular to periplasm), no gene assigned. Rhea 29463, 29464; MetaNetX MNXR100950.
- L-Leucine [extracellular space] ⇌ L-Leucine [periplasm]. L-leucine transport via diffusion (extracellular to periplasm), no gene assigned. MetaNetX MNXR101057.
- L-Lactate [extracellular space] ⇌ L-Lactate [periplasm]. L-lactate transport via diffusion (extracellular to periplasm), no gene assigned. Rhea 34990, 34988; MetaNetX MNXR100999.
- L-Malate [extracellular space] ⇌ L-Malate [periplasm]. Malate transport via diffusion (extracellular to periplasm), no gene assigned. MetaNetX MNXR101367.
- Methanol [extracellular space] ⇌ Methanol [periplasm]. Methanol transport via diffusion (extracellular to periplasm), encoded by G_PA_s0001 [PA_s0001]. Rhea 34871, 34872; MetaNetX MNXR101464.
- Magnesium [extracellular space] ⇌ Magnesium [periplasm]. Magnesium (Mg+2) transport via diffusion (extracellular to periplasm), no gene assigned. Rhea 29827, 29828; MetaNetX MNXR101507.
- Mn2+ [extracellular space] ⇌ Mn2+ [periplasm]. Manganese (Mn+2) transport via diffusion (extracellular to periplasm), no gene assigned. Rhea 28699, 28700; MetaNetX MNXR101670.
- Molybdate [extracellular space] ⇌ Molybdate [periplasm]. Molybdate transport via diffusion (extracellular to periplasm), no gene assigned. Rhea 34908, 34909; MetaNetX MNXR101690.
- Sodium [extracellular space] ⇌ Sodium [periplasm]. Sodium transport via diffusion (extracellular to periplasm), no gene assigned. Rhea 34966, 34963; MetaNetX MNXR101804.
- Ammonium [extracellular space] ⇌ Ammonium [periplasm]. Ammonia transport via diffusion (extracellular to periplasm), no gene assigned. Rhea 28747, 28748; MetaNetX MNXR101950.
- Nickel [extracellular space] ⇌ Nickel [periplasm]. Nickel transport via diffusion (extracellular to periplasm), no gene assigned. Rhea 29831, 29832; MetaNetX MNXR101958.
- Nitrite [extracellular space] ⇌ Nitrite [periplasm]. Nitrite transport via diffusion (extracellular to periplasm), no gene assigned. Rhea 28983, 28984; MetaNetX MNXR101912.
- Nitric oxide [extracellular space] ⇌ Nitric oxide [periplasm]. Nitric oxide transport via diffusion (extracellular to periplasm), no gene assigned. MetaNetX MNXR101998.
- Oxaloacetate [extracellular space] ⇌ Oxaloacetate [periplasm]. Oxaloacetate transport via diffusion extracellular to periplasm (EC 5.3.2.2), no gene assigned. MetaNetX MNXR102100.
- Orotate [extracellular space] ⇌ Orotate [periplasm]. Orotate transport via diffusion (extracellular to periplasm), no gene assigned. MetaNetX MNXR102230.
- L-Phenylalanine [extracellular space] ⇌ L-Phenylalanine [periplasm]. L-phenylalanine transport via diffusion (extracellular to periplasm), no gene assigned. Rhea 27953, 27952; MetaNetX MNXR102637.
- Phosphate [extracellular space] ⇌ Phosphate [periplasm]. Phosphate transport via diffusion (extracellular to periplasm), encoded by G_PA14_21620 [FIU98_23255]. Rhea 32826, 32825; MetaNetX MNXR102871.
- Propionate (n-C3:0) [extracellular space] ⇌ Propionate (n-C3:0) [periplasm]. Propionate transport via diffusion, no gene assigned. MetaNetX MNXR103094.
- Phenylpropanoate [extracellular space] ⇌ Phenylpropanoate [periplasm]. 3-phenylpropionate transport via diffusion (extracellular to periplasm), no gene assigned. Rhea 29748, 29749; MetaNetX MNXR103136.
- Phosphonate [extracellular space] ⇌ Phosphonate [periplasm]. Phosphonate transport via diffusion (extracellular to periplasm), no gene assigned. MetaNetX MNXR103151.
- Pyruvate [extracellular space] ⇌ Pyruvate [periplasm]. Pyruvate transport via diffusion (extracellular to periplasm), no gene assigned. MetaNetX MNXR103384.
- D-Ribose [extracellular space] ⇌ D-Ribose [periplasm]. Ribose transport via diffusion (extracellular to periplasm), no gene assigned. MetaNetX MNXR104036.
- Sulfite [extracellular space] ⇌ Sulfite [periplasm]. Sulfite transport via diffusion (extracellular to periplasm), no gene assigned. MetaNetX MNXR104460.
- Sulfate [extracellular space] ⇌ Sulfate [periplasm]. Sulfate transport via diffusion (extracellular to periplasm), no gene assigned. Rhea 34983, 34984; MetaNetX MNXR104469.
- Succinate [extracellular space] ⇌ Succinate [periplasm]. Succinate transport via diffusion (extracellular to periplasm), no gene assigned. MetaNetX MNXR104619.
- D-tartrate [extracellular space] ⇌ D-tartrate [periplasm]. D-tartrate transport via diffusion (extracellular to periplasm), no gene assigned. Rhea 35200, 35201; MetaNetX MNXR104722.
- L-Tryptophan [extracellular space] ⇌ L-Tryptophan [periplasm]. L-tryptophan transport via diffusion (extracellular to periplasm), no gene assigned. MetaNetX MNXR104949.
- Thiosulfate [extracellular space] ⇌ Thiosulfate [periplasm]. Thiosulfate transport via diffusion (extracellular to periplasm), no gene assigned. Rhea 32809, 32808; MetaNetX MNXR104966.
- Tetracycline [extracellular space] ⇌ Tetracycline [periplasm]. Tetracycline transport via diffusion (extracellular to periplasm), no gene assigned. Rhea 35240, 35241; MetaNetX MNXR104976.
- L-Tyrosine [extracellular space] ⇌ L-Tyrosine [periplasm]. L-tyrosine transport via diffusion (extracellular to periplasm) (EC 3.4.21.-), encoded by G_PA14_32270 [FIU98_20510]. MetaNetX MNXR105002.
- Urea [extracellular space] ⇌ Urea [periplasm]. Urea transport via diffusion (extracellular to periplasm), no gene assigned. Rhea 32802, 32801; MetaNetX MNXR105156.
- L-Valine [extracellular space] ⇌ L-Valine [periplasm]. L-valine transport via diffusion (extracellular to periplasm), no gene assigned. Rhea 29704, 29705; MetaNetX MNXR105190.
- Xanthine [extracellular space] ⇌ Xanthine [periplasm]. Xanthine transport via diffusion (extracellular to periplasm), no gene assigned. MetaNetX MNXR105226.
- Zinc [extracellular space] ⇌ Zinc [periplasm]. Zinc (Zn+2) transport via diffusion (extracellular to periplasm), no gene assigned. Rhea 29351, 29352; MetaNetX MNXR105280.
- L-Asparagine [extracellular space] ⇌ L-Asparagine [periplasm]. L-asparagine transport via diffusion (extracellular to periplasm), no gene assigned. MetaNetX MNXR96069.
- Arsenite [extracellular space] ⇌ Arsenite [periplasm]. Arsenite transport via diffusion (extracellular to periplasm), no gene assigned. MetaNetX MNXR96073.
- L-Glutamine [extracellular space] ⇌ L-Glutamine [periplasm]. L-glutamine transport via diffusion (extracellular to periplasm), no gene assigned. MetaNetX MNXR100259.
- D-Malate [extracellular space] ⇌ D-Malate [periplasm]. D-Malate transport via diffusion (extracellular to periplasm), no gene assigned. MetaNetX MNXR101341.
- Deoxyinosine [extracellular space] ⇌ Deoxyinosine [periplasm]. Deoxyinosine transport via diffusion (extracellular to periplasm), no gene assigned. MetaNetX MNXR97466.
- Cytidine [extracellular space] ⇌ Cytidine [periplasm]. Cytidine transport via diffusion (extracellular to periplasm), no gene assigned. MetaNetX MNXR97043.
- Thiamin [extracellular space] ⇌ Thiamin [periplasm]. Thiamine transport via diffusion (extracellular to periplasm), no gene assigned. MetaNetX MNXR131128.
- Deoxyguanosine [extracellular space] ⇌ Deoxyguanosine [periplasm]. Deoxyguanosine transport via diffusion (extracellular to periplasm), no gene assigned. MetaNetX MNXR97324.
- L-Ascorbate [extracellular space] ⇌ L-Ascorbate [periplasm]. L-ascorbate transport via diffusion (extracellular to periplasm), no gene assigned. MetaNetX MNXR138070.
- D-Gluconate [extracellular space] ⇌ D-Gluconate [periplasm]. D-gluconate transport via diffusion (extracellular to periplasm), no gene assigned. MetaNetX MNXR100210.
- Hydrogen sulfide [extracellular space] ⇌ Hydrogen sulfide [periplasm]. H2s transport via diffusion (extracellular to periplasm), no gene assigned. MetaNetX MNXR100494.
- L-Methionine [extracellular space] ⇌ L-Methionine [periplasm]. L-methionine transport via diffusion (extracellular to periplasm), no gene assigned. MetaNetX MNXR101493.
- Uracil [extracellular space] ⇌ Uracil [periplasm]. Uracil transport via diffusion (extracellular to periplasm), no gene assigned. Rhea 27318, 27319; MetaNetX MNXR105147.
- Shikimate [extracellular space] ⇌ Shikimate [periplasm]. Shikimate transport via diffusion (extracellular to periplasm), no gene assigned. MetaNetX MNXR104394.
- D-Methionine [extracellular space] ⇌ D-Methionine [periplasm]. D-methionine transport via diffusion (extracellular to periplasm), no gene assigned. Rhea 34911, 34912; MetaNetX MNXR101473.
- O2 [extracellular space] ⇌ O2 [periplasm]. Oxygen transport via diffusion (extracellular to periplasm), encoded by G_PA_s0001 [PA_s0001]. MetaNetX MNXR102090.
- L-Serine [extracellular space] ⇌ L-Serine [periplasm]. L-serine transport via diffusion (extracellular to periplasm), no gene assigned. Rhea 35031, 35032; MetaNetX MNXR104354.
- Ornithine [extracellular space] ⇌ Ornithine [periplasm]. Ornithine transport via diffusion (extracellular to periplasm), no gene assigned. MetaNetX MNXR102223.
- Butyrate (n-C4:0) [extracellular space] ⇌ Butyrate (n-C4:0) [periplasm]. Butyrate transport via diffusion (extracellular to periplasm), no gene assigned. MetaNetX MNXR96352.
- D-Alanine [extracellular space] ⇌ D-Alanine [periplasm]. D-Alanine transport via diffusion (extracellular to periplasm), no gene assigned. MetaNetX MNXR95702.
- Nitrate [extracellular space] ⇌ Nitrate [periplasm]. Nitrate transport via diffusion (extracellular to periplasm), no gene assigned. Rhea 34926, 34923; MetaNetX MNXR101992.
- Glycolate [periplasm] → Glycolate [extracellular space]. Glycolate transport via diffusion (extracellular to periplasm), no gene assigned. Rhea 29447, 29448; MetaNetX MNXR100333.
- H2O2 [extracellular space] ⇌ Hydrogen peroxide [periplasm]. Hydrogen peroxide transport via diffusion (external), no gene assigned. MetaNetX MNXR98640.
- Tyramine [extracellular space] ⇌ Tyramine [periplasm]. Tyramine transport via diffusion (extracellular to periplasm), no gene assigned. MetaNetX MNXR104985.
- Acetoacetate [extracellular space] ⇌ Acetoacetate [periplasm]. Acetoacetate transport via diffusion (extracellular to periplasm), no gene assigned. Rhea 29751, 29752; MetaNetX MNXR95208.
- Beta-Alanine [extracellular space] ⇌ Beta-Alanine [periplasm]. Beta-alanine transport via diffusion (extracellular to periplasm), no gene assigned. MetaNetX MNXR95682.
- D-Fructose [extracellular space] ⇌ D-Fructose [periplasm]. D-fructose transport via diffusion (extracellular to periplasm), encoded by G_PA14_23030 [PA14_23030]. MetaNetX MNXR99663.
- Putrescine [extracellular space] ⇌ Putrescine [periplasm]. Putrescine transport via diffusion (extracellular to periplasm), no gene assigned. MetaNetX MNXR103339.
- Spermidine [extracellular space] ⇌ Spermidine [periplasm]. Spermidine transport via diffusion (extracellular to periplasm), no gene assigned. Rhea 35039, 35040; MetaNetX MNXR104495.
- Sucrose [extracellular space] ⇌ Sucrose [periplasm]. Sucrose transport transport via diffusion (extracellular to periplasm), no gene assigned.

Genes: G_PA_s0001, G_PA14_23030, G_PA14_21620, G_PA14_32270